Path2Models BMID000000141076: Galactose metabolism
Organism: Thermodesulfatator indicus (strain DSM 15286 / JCM 11887 / CIR29812)
13 reactions and 11 genes.
The model assigns no subsystems; reactions are grouped by the KEGG pathway of their KEGG reaction, so a group may be only a fragment of its pathway. Arrows are two-way because the pipeline did not curate directions.

1. alpha-D-Glucose 1-phosphate 1,6-phosphomutase, EC 5.4.2.10, 5.4.2.2, 5.4.2.5, 5.4.2.6, 5.4.2.8
   alpha-D-glucose 6-phosphate(2-) <-> alpha-D-glucose 1-phosphate(2-)  (intracellular)
   Genes: Thein_2165 or MetaCyc_GI6G_2221_MONOMER

2. UTP:alpha-D-glucose-1-phosphate uridylyltransferase, EC 2.7.7.9
   H(+) + diphosphate(3-) + UDP-D-glucose(2-) <-> H(+) + UTP (3-) + alpha-D-glucose 1-phosphate(2-)  (intracellular)
   Genes: Thein_2140 or MetaCyc_GI6G_2196_MONOMER

3. UDP-glucose:alpha-D-galactose-1-phosphate uridylyltransferase, EC 2.7.7.12
   alpha-D-galactose 1-phosphate(2-) + UDP-D-glucose(2-) <-> alpha-D-glucose 1-phosphate(2-) + UDP-alpha-D-galactose  (intracellular)
   Genes: Thein_0013 or MetaCyc_GI6G_13_MONOMER

4. UDP-glucose 4-epimerase, EC 5.1.3.2
   UDP-D-glucose(2-) <-> UDP-alpha-D-galactose  (intracellular)
   Genes: Thein_1682 or MetaCyc_GI6G_1723_MONOMER

5. UTP:alpha-D-galactose-1-phosphate uridylyltransferase, EC 2.7.7.10
   H(+) + diphosphate(3-) + UDP-alpha-D-galactose <-> H(+) + UTP (3-) + alpha-D-galactose 1-phosphate(2-)  (intracellular)
   Genes: Thein_0013

6. UTP:D-Tagatose 6-phosphate 1-phosphotransferase, EC 2.7.1.11
   2 H(+) + D-tagatose 1,6-bisphosphate + UDP <-> UTP (3-) + D-tagatofuranose 6-phosphate(2-)  (intracellular)
   Genes: Thein_0888

7. ATP:D-tagatose-6-phosphate 1-phosphotransferase, EC 2.7.1.11, 2.7.1.144, 2.7.1.145, 2.7.1.56
   H(+) + D-tagatose 1,6-bisphosphate + ADP <-> ATP + D-tagatofuranose 6-phosphate(2-)  (intracellular)
   Genes: Thein_0888

8. CTP:D-Tagatose 6-phosphate 1-phosphotransferase, EC 2.7.1.11
   2 H(+) + D-tagatose 1,6-bisphosphate + CDP <-> CTP(3-) + D-tagatofuranose 6-phosphate(2-)  (intracellular)
   Genes: Thein_0888

9. ITP:D-Tagatose 6-phosphate 1-phosphotransferase, EC 2.7.1.11
   2 H(+) + D-tagatose 1,6-bisphosphate + IDP <-> ITP(3-) + D-tagatofuranose 6-phosphate(2-)  (intracellular)
   Genes: Thein_0888

10. D-Galactose 6-phosphate ketol-isomerase, EC 5.3.1.26
   D-tagatofuranose 6-phosphate(2-) <-> D-galactose 6-phosphate  (intracellular)
   Genes: MetaCyc_GI6G_388_MONOMER

11. UDP-D-galactopyranose furanomutase, EC 5.4.99.9
   UDP-alpha-D-galactose <-> UDP-alpha-D-galactofuranose  (intracellular)

12. ATP:alpha-D-glucose 6-phosphotransferase, EC 2.7.1.1, 2.7.1.2
   H(+) + alpha-D-glucose 6-phosphate(2-) + ADP <-> ATP + alpha-D-glucose  (intracellular)
   Genes: Thein_0091

13. alpha-D-Glucose 6-phosphate phosphohydrolase, EC 3.1.3.9
   H2O + alpha-D-glucose 6-phosphate(2-) <-> phosphate + alpha-D-glucose  (intracellular)
   Genes: Thein_0091

Genes: Thein_2165, MetaCyc_GI6G_2221_MONOMER, Thein_0091, Thein_2140, MetaCyc_GI6G_2196_MONOMER, Thein_0888, Thein_1682, MetaCyc_GI6G_1723_MONOMER, Thein_0013, MetaCyc_GI6G_13_MONOMER, MetaCyc_GI6G_388_MONOMER